lane121s003996_shovill (franciscozorrilla/soil_auxo): Phosphate and sulfur
Organism: an organism or community that the file does not name
8 reactions and 3 genes.
The model file names no subsystems; reactions are grouped by the subsystem or pathway that their identifiers have in BiGG, VMH, KEGG or MetaCyc, so a group may be only a fragment of its pathway.

1. FMN dependent monooxygenase  ethanesulfonate
   Ethanesulfonate + Flavin mononucleotide reduced C17H21N4O9P + O2 → Acetaldehyde + FMN C17H19N4O9P + H2O + H+ + Sulfite  (cytosol)
   Genes: contig00001_630

2. Sulfite reductase  NADPH2, EC 1.8.1.2
   3 H2O + Hydrogen sulfide + 3 NADP+ ⇌ 5 H+ + 3 NADPH + Sulfite  (cytosol)
   Genes: contig00007_157 or contig00007_158

3. FMN dependent monooxygenase  butanesulfonate
   Butanesulfonate + Flavin mononucleotide reduced C17H21N4O9P + O2 → Butanal + FMN C17H19N4O9P + H2O + H+ + Sulfite  (cytosol)
   Genes: contig00001_630

4. FMN dependent monooxygenase  hexanesulfonate
   Flavin mononucleotide reduced C17H21N4O9P + Hexanesulfonate + O2 → FMN C17H19N4O9P + H2O + H+ + Hexanal + Sulfite  (cytosol)
   Genes: contig00001_630

5. FMN dependent monooxygenase  taurine
   Flavin mononucleotide reduced C17H21N4O9P + O2 + Taurine → Aminoacetaldehyde C2H5NO + FMN C17H19N4O9P + H2O + H+ + Sulfite  (cytosol)
   Genes: contig00001_630

6. FMN dependent monooxygenase  sulfoacetate
   Flavin mononucleotide reduced C17H21N4O9P + O2 + Sulfoacetate → FMN C17H19N4O9P + Glyoxylate + H2O + H+ + Sulfite  (cytosol)
   Genes: contig00001_630

7. FMN dependent monooxygenase  isethionate
   Flavin mononucleotide reduced C17H21N4O9P + Isethionate + O2 → FMN C17H19N4O9P + Glycolaldehyde + H2O + H+ + Sulfite  (cytosol)
   Genes: contig00001_630

8. FmnRD dependent monooxygenase  methanesulfonate
   Flavin mononucleotide reduced C17H21N4O9P + Methanesulfonate + O2 → Formaldehyde + FMN C17H19N4O9P + H2O + H+ + Sulfite  (cytosol)
   Genes: contig00001_630

Genes: contig00001_630, contig00007_157, contig00007_158